Glyoxylate and dicarboxylate metabolism in Salmonella enterica subsp enterica serovar Enteritidis str 20037
Subsystem of AGORA2 Salmonella enterica subsp enterica serovar Enteritidis str 20037, a genome-scale metabolic model of Salmonella enterica subsp enterica serovar Enteritidis str 20037, version 2.01. It holds 14 reactions and 35 genes.

- 2-Hydroxy-3-oxoadipate + CO2 <=> 2-Oxoglutarate + glyoxylate + H+ in the cytosol. 2-Hydroxy-3-oxoadipate glyoxylate-lyase (carboxylating), encoded by SE20037_RS33545.
- 2 glyoxylate + H+ => 2-Hydroxy-3-oxopropanoate + CO2 in the cytosol. glyoxalate carboligase (EC 4.1.1.47), encoded by WP_001096865.1 or SE20037_RS36840.
- 3-hydroxypyruvate <=> 2-Hydroxy-3-oxopropanoate in the cytosol. hydroxypyruvate isomerase (EC 5.3.1.22), encoded by SE20037_RS36845 or WP_000943591.1 or SE20037_RS46315.
- 2-Hydroxy-3-oxopropanoate + H+ + NADH => D-glycerate + NAD+ in the cytosol. tartronate semialdehyde reductase irreversible, encoded by (SE20037_RS36850 or WP_000765815.1 or WP_000178106.1 or SE20037_RS34980) or (SE20037_RS34980 or WP_000765815.1 or WP_000178106.1 or SE20037_RS36850).
- ATP + D-glycerate => D-Glycerate 2-phosphate + ADP + H+ in the cytosol. Glycerate Kinase (EC 2.7.1.165, 2.7.1.31), encoded by SE20037_RS46085 or SE20037_RS26125.
- 2-Hydroxy-3-oxopropanoate + H+ + NADPH <=> D-glycerate + NADP+ in the cytosol. tartronate semialdehyde reductase, NADP (EC 1.1.1.60), encoded by (SE20037_RS36850 or SE20037_RS34980 or WP_000765815.1 or WP_000178106.1) or (SE20037_RS34980 or WP_000765815.1 or WP_000178106.1 or SE20037_RS36850).
- glyoxylate + H2O + NAD+ => 2 H+ + NADH + oxalate(2-) in the cytosol. Glyoxylate Oxidase, encoded by WP_001097684.1 or WP_001839372.1 or WP_000183988.1.
- CoA + H+ + L-malate <=> Acetyl-CoA + glyoxylate + H2O in the cytosol. Glyoxylate synthase, reversible (EC 2.3.3.9), encoded by 696864.3.2904_44.peg.
- Formamide + H2O => Formate + Ammonium in the cytosol. formamidase (EC 3.5.1.49), no gene assigned.
- Formate + NAD+ => CO2 + NADH in the cytosol. Formate Dehydrogenase (EC 1.2.1.2), encoded by SE20037_RS46815 or (SE20037_RS0125195 or SE20037_RS0125190) or SE20037_RS46820 or (SE20037_RS31840 or SE20037_RS31835) or SE20037_RS31825 or SE20037_RS31830 or SE20037_RS31845.
- H+ + (S)-lactaldehyde + NADH <=> (S)-propane-1,2-diol + NAD+ in the cytosol. lacaldehyde reductase (S-propane-1,2-diol forming) (EC 1.1.1.77), encoded by (WP_000013564.1 or SE20037_RS44555 or WP_000009264.1) or (SE20037_RS44555 or WP_000009264.1 or WP_000013564.1).
- 2-phosphonatoglycolate(3-) + H2O => glycolate + phosphate in the cytosol. Phosphoglycolate Phosphatase (EC 3.1.3.18), encoded by WP_000359649.1 or SE20037_RS40815.
- L-tartrate => H2O + Oxaloacetate in the cytosol. L(+)-tartrate dehydratase (EC 4.2.1.32), encoded by SE20037_RS36640 or (SE20037_RS28590 or SE20037_RS36635 or SE20037_RS47780).
- L-tartrate <=> meso-Tartrate in the cytosol. (R,R)-Tartrate epimerase, encoded by WP_000770933.1.